De Novo Triacylglycerol Biosynthesis TG(15:0/20:4(8Z,11Z,14Z,17Z)/18:0) (SMP0017512, PW018387)

Organism: Homo sapiens
Category: Metabolite Pathway / Metabolic

Description
A triglyceride (TG, triacylglycerol, TAG, or triacylglyceride) is an ester derived from glycerol and three fatty acids. Triglycerides are the main constituents of body fat in humans and other animals, as well as vegetable fat. They are also present in the blood to enable the bidirectional transference of adipose fat and blood glucose from the liver, and are a major component of human skin oils. (Wikipedia) De novo biosynthesis of triglycerides is also known as the phosphatidic acid pathway, and it is mainly associated with the liver and adipose tissue. All membrane-localized enzymes are coloured dark green in the image. First, dihydroxyacetone phosphate (or glycerone phosphate) from glycolysis is used by the cytosolic enzyme glycerol-3-phosphate dehydrogenase [NAD(+)] to synthesize sn-glycerol 3-phosphate. Second, the mitochondrial outer membrane enzyme glycerol-3-phosphate acyltransferase esterifies an acyl-group to the sn-1 position of sn-glycerol 3-phosphate to form 1-acyl-sn-glycerol 3-phosphate (lysophosphatidic acid or LPA). The next three steps are localized to the endoplasmic reticulum membrane. The enzyme 1-acyl-sn-glycerol-3-phosphate acyltransferase converts LPA into phosphatidic acid (1,2-diacyl-sn-glycerol 3-phosphate) by esterifying an acyl-group to the sn-2 position of the glycerol backbone. Next, magnesium-dependent phosphatidate phosphatase catalyzes the conversion of phosphatidic acid into diacylglycerol. Last, the enzyme diacylglycerol O-acyltransferase synthesizes triacylglycerol from diacylglycerol and a fatty acyl-CoA.

Reactions
1. NADH + Dihydroxyacetone phosphate + Hydrogen Ion => NAD + Glycerol 3-phosphate; catalysed by Glycerol-3-phosphate dehydrogenase [NAD(+)], cytoplasmic (GPD1)
2. Pentadecanoyl-CoA + Glycerol 3-phosphate => Coenzyme A + LPA(15:0/0:0); catalysed by Glycerol-3-phosphate acyltransferase 1, mitochondrial (GPAM)
3. LPA(15:0/0:0) + Eicosatetraenoyl-CoA => Coenzyme A + PA(15:0/20:4(8Z,11Z,14Z,17Z)); catalysed by 1-acyl-sn-glycerol-3-phosphate acyltransferase alpha (AGPAT1)
4. Water + PA(15:0/20:4(8Z,11Z,14Z,17Z)) => DG(15:0/20:4(8Z,11Z,14Z,17Z)/0:0) + Phosphate; catalysed by Phosphatidate phosphatase LPIN1 (LPIN1)
5. DG(15:0/20:4(8Z,11Z,14Z,17Z)/0:0) + Stearoyl-CoA => Coenzyme A + TG(15:0/20:4(8Z,11Z,14Z,17Z)/18:0); catalysed by Diacylglycerol O-acyltransferase 1 (DGAT1)

Linked pathways
Glycolysis via Dihydroxyacetone phosphate

Proteins
Glycerol-3-phosphate acyltransferase 1, mitochondrial (GPAM, Q9HCL2); Glycerol-3-phosphate dehydrogenase [NAD(+)], cytoplasmic (GPD1, P21695); 1-acyl-sn-glycerol-3-phosphate acyltransferase alpha (AGPAT1, Q99943); Diacylglycerol O-acyltransferase 1 (DGAT1, O75907); Phosphatidate phosphatase LPIN1 (LPIN1, Q14693)

Metabolites
Coenzyme A; DG(15:0/20:4(8Z,11Z,14Z,17Z)/0:0); Dihydroxyacetone phosphate; Eicosatetraenoyl-CoA; Glycerol 3-phosphate; Hydrogen Ion; LPA(15:0/0:0); NAD; NADH; PA(15:0/20:4(8Z,11Z,14Z,17Z)); Pentadecanoyl-CoA; Phosphate; Stearoyl-CoA; TG(15:0/20:4(8Z,11Z,14Z,17Z)/18:0); Water

References
PMID 18238778, PMID 21873652, PMID 16214399, PMID 8944226, PMID 24549054, PMID 7772607, PMID 14702039, PMID 17974005